Glycerophospholipid metabolism in Homo sapiens (part 2 of 2)
Subsystem of ecModel_batch (SysBioChalmers/EnzymeConstrained_humanModels), a genome-scale metabolic model of Homo sapiens. It holds 286 reactions and 73 genes.

156. (No7)
   1.4172e-07 prot_Q99943 [extracellular] + pmet_HMR_0589 [cytosol] → CoA [cytosol] + phosphatidate-LD-PC pool [cytosol]
   Genes: AGPAT1

157. (arm)
   1-acylglycerol-3P-LD-PE pool + acyl-CoA-LD-PE pool → pmet_HMR_0590  (cytosol)
   Genes: ABHD5 or AGPAT5 or AGPAT3 or AGPAT2 or MBOAT1 or LCLAT1 or AGPAT1

158. (No1)
   1.4172e-07 prot_Q8WTS1 [extracellular] + pmet_HMR_0590 [cytosol] → CoA [cytosol] + phosphatidate-LD-PE pool [cytosol]
   Genes: ABHD5

159. (No2)
   1.4172e-07 prot_Q9NUQ2 [extracellular] + pmet_HMR_0590 [cytosol] → CoA [cytosol] + phosphatidate-LD-PE pool [cytosol]
   Genes: AGPAT5

160. (No3)
   1.4172e-07 prot_Q9NRZ7 [extracellular] + pmet_HMR_0590 [cytosol] → CoA [cytosol] + phosphatidate-LD-PE pool [cytosol]
   Genes: AGPAT3

161. (No4)
   1.4172e-07 prot_O15120 [extracellular] + pmet_HMR_0590 [cytosol] → CoA [cytosol] + phosphatidate-LD-PE pool [cytosol]
   Genes: AGPAT2

162. (No5)
   1.4172e-07 prot_Q6ZNC8 [extracellular] + pmet_HMR_0590 [cytosol] → CoA [cytosol] + phosphatidate-LD-PE pool [cytosol]
   Genes: MBOAT1

163. (No6)
   1.4172e-07 prot_Q6UWP7 [extracellular] + pmet_HMR_0590 [cytosol] → CoA [cytosol] + phosphatidate-LD-PE pool [cytosol]
   Genes: LCLAT1

164. (No7)
   1.4172e-07 prot_Q99943 [extracellular] + pmet_HMR_0590 [cytosol] → CoA [cytosol] + phosphatidate-LD-PE pool [cytosol]
   Genes: AGPAT1

165. (arm)
   1-acylglycerol-3P-LD-PS pool + acyl-CoA-LD-PS pool → pmet_HMR_0591  (cytosol)
   Genes: ABHD5 or AGPAT5 or AGPAT3 or AGPAT2 or MBOAT1 or LCLAT1 or AGPAT1

166. (No1)
   1.4172e-07 prot_Q8WTS1 [extracellular] + pmet_HMR_0591 [cytosol] → CoA [cytosol] + phosphatidate-LD-PS pool [cytosol]
   Genes: ABHD5

167. (No2)
   1.4172e-07 prot_Q9NUQ2 [extracellular] + pmet_HMR_0591 [cytosol] → CoA [cytosol] + phosphatidate-LD-PS pool [cytosol]
   Genes: AGPAT5

168. (No3)
   1.4172e-07 prot_Q9NRZ7 [extracellular] + pmet_HMR_0591 [cytosol] → CoA [cytosol] + phosphatidate-LD-PS pool [cytosol]
   Genes: AGPAT3

169. (No4)
   1.4172e-07 prot_O15120 [extracellular] + pmet_HMR_0591 [cytosol] → CoA [cytosol] + phosphatidate-LD-PS pool [cytosol]
   Genes: AGPAT2

170. (No5)
   1.4172e-07 prot_Q6ZNC8 [extracellular] + pmet_HMR_0591 [cytosol] → CoA [cytosol] + phosphatidate-LD-PS pool [cytosol]
   Genes: MBOAT1

171. (No6)
   1.4172e-07 prot_Q6UWP7 [extracellular] + pmet_HMR_0591 [cytosol] → CoA [cytosol] + phosphatidate-LD-PS pool [cytosol]
   Genes: LCLAT1

172. (No7)
   1.4172e-07 prot_Q99943 [extracellular] + pmet_HMR_0591 [cytosol] → CoA [cytosol] + phosphatidate-LD-PS pool [cytosol]
   Genes: AGPAT1

173. (arm)
   1-acylglycerol-3P-LD-PI pool + acyl-CoA-LD-PI pool → pmet_HMR_0592  (cytosol)
   Genes: ABHD5 or AGPAT5 or AGPAT3 or AGPAT2 or MBOAT1 or LCLAT1 or AGPAT1

174. (No1)
   1.4172e-07 prot_Q8WTS1 [extracellular] + pmet_HMR_0592 [cytosol] → CoA [cytosol] + phosphatidate-LD-PI pool [cytosol]
   Genes: ABHD5

175. (arm)
   H2O + phosphatidate-LD-PI pool → pmet_HMR_0600  (cytosol)
   Genes: LPIN2 or PLPPR2 or LPIN1 or PLPP2 or PLPP5 or PLPP3

176. (No1)
   7.8468e-07 prot_Q92539 [extracellular] + pmet_HMR_0600 [cytosol] → 1,2-diacylglycerol-LD-PI pool [cytosol] + Pi [cytosol]
   Genes: LPIN2

177. (No2)
   7.8468e-07 prot_Q96GM1 [extracellular] + pmet_HMR_0600 [cytosol] → 1,2-diacylglycerol-LD-PI pool [cytosol] + Pi [cytosol]
   Genes: PLPPR2

178. (No3)
   7.8468e-07 prot_Q14693 [extracellular] + pmet_HMR_0600 [cytosol] → 1,2-diacylglycerol-LD-PI pool [cytosol] + Pi [cytosol]
   Genes: LPIN1

179. (No4)
   7.8468e-07 prot_O43688 [extracellular] + pmet_HMR_0600 [cytosol] → 1,2-diacylglycerol-LD-PI pool [cytosol] + Pi [cytosol]
   Genes: PLPP2

180. (No5)
   7.8468e-07 prot_Q8NEB5 [extracellular] + pmet_HMR_0600 [cytosol] → 1,2-diacylglycerol-LD-PI pool [cytosol] + Pi [cytosol]
   Genes: PLPP5

181. (No6)
   7.8468e-07 prot_O14495 [extracellular] + pmet_HMR_0600 [cytosol] → 1,2-diacylglycerol-LD-PI pool [cytosol] + Pi [cytosol]
   Genes: PLPP3

182. (reversible) (arm)
   CTP + phosphatidate-LD-PI pool → pmet_HMR_0607_REV  (cytosol)
   Genes: CDS2 or CDS1

183. (reversible) (No1)
   3.1141e-05 prot_O95674 [extracellular] + pmet_HMR_0607_REV [cytosol] → CDP-diacylglycerol-LD-PI pool [cytosol] + PPi [cytosol]
   Genes: CDS2

184. (arm)
   CDP-diacylglycerol-LD-PI pool + PPi → pmet_HMR_0607  (cytosol)
   Genes: CDS2 or CDS1

185. (No1)
   3.4722e-05 prot_O95674 [extracellular] + pmet_HMR_0607 [cytosol] → CTP [cytosol] + phosphatidate-LD-PI pool [cytosol]
   Genes: CDS2

186. (No2)
   3.4722e-05 prot_Q92903 [extracellular] + pmet_HMR_0607 [cytosol] → CTP [cytosol] + phosphatidate-LD-PI pool [cytosol]
   Genes: CDS1

187. (No1)
   CDP-diacylglycerol-LD-PI pool [cytosol] + inositol [cytosol] + 2.0425e-05 prot_O14735 [extracellular] → CMP [cytosol] + H+ [cytosol] + PI pool [cytosol]
   Genes: CDIPT

188. Formation of 1-Palmitoylglycerophosphoinositol by Phospholipase A2 (arm)
   H2O + PI pool → pmet_PAILPALM_HSPLA2  (cytosol)
   Genes: PLA2G4A or PLA2G12A or PLA2G6 or PLA2G4B

189. Formation of 1-Palmitoylglycerophosphoinositol by Phospholipase A2 (No1)
   1.3275e-08 prot_P47712 [extracellular] + pmet_PAILPALM_HSPLA2 [cytosol] → H+ [cytosol] + R Total 2 Position [cytosol] + 1-Palmitoylglycerophosphoinositol [cytosol]
   Genes: PLA2G4A

190. Formation of 1-Palmitoylglycerophosphoinositol by Phospholipase A2 (No2)
   1.3275e-08 prot_Q9BZM1 [extracellular] + pmet_PAILPALM_HSPLA2 [cytosol] → H+ [cytosol] + R Total 2 Position [cytosol] + 1-Palmitoylglycerophosphoinositol [cytosol]
   Genes: PLA2G12A

191. Formation of 1-Palmitoylglycerophosphoinositol by Phospholipase A2 (No3)
   1.3275e-08 prot_O60733 [extracellular] + pmet_PAILPALM_HSPLA2 [cytosol] → H+ [cytosol] + R Total 2 Position [cytosol] + 1-Palmitoylglycerophosphoinositol [cytosol]
   Genes: PLA2G6

192. Formation of 1-Palmitoylglycerophosphoinositol by Phospholipase A2 (No4)
   1.3275e-08 prot_P0C869 [extracellular] + pmet_PAILPALM_HSPLA2 [cytosol] → H+ [cytosol] + R Total 2 Position [cytosol] + 1-Palmitoylglycerophosphoinositol [cytosol]
   Genes: PLA2G4B

193. Formation of 1-Arachidonoylglycerophosphoinositol by Phospholipase A2 (arm)
   H2O + PI pool → pmet_PAILAR_HSPLA2  (cytosol)
   Genes: PLA2G4A or PLA2G12A or PLA2G6 or PLA2G4B

194. Formation of 1-Arachidonoylglycerophosphoinositol by Phospholipase A2 (No1)
   1.3275e-08 prot_P47712 [extracellular] + pmet_PAILAR_HSPLA2 [cytosol] → H+ [cytosol] + R Total 2 Position [cytosol] + 1-Arachidonoylglycerophosphoinositol [cytosol]
   Genes: PLA2G4A

195. Formation of 1-Arachidonoylglycerophosphoinositol by Phospholipase A2 (No2)
   1.3275e-08 prot_Q9BZM1 [extracellular] + pmet_PAILAR_HSPLA2 [cytosol] → H+ [cytosol] + R Total 2 Position [cytosol] + 1-Arachidonoylglycerophosphoinositol [cytosol]
   Genes: PLA2G12A

196. Formation of 1-Arachidonoylglycerophosphoinositol by Phospholipase A2 (No3)
   1.3275e-08 prot_O60733 [extracellular] + pmet_PAILAR_HSPLA2 [cytosol] → H+ [cytosol] + R Total 2 Position [cytosol] + 1-Arachidonoylglycerophosphoinositol [cytosol]
   Genes: PLA2G6

197. Formation of 1-Arachidonoylglycerophosphoinositol by Phospholipase A2 (No4)
   1.3275e-08 prot_P0C869 [extracellular] + pmet_PAILAR_HSPLA2 [cytosol] → H+ [cytosol] + R Total 2 Position [cytosol] + 1-Arachidonoylglycerophosphoinositol [cytosol]
   Genes: PLA2G4B

198. (reversible) (No2)
   3.1141e-05 prot_Q92903 [extracellular] + pmet_HMR_0607_REV [cytosol] → CDP-diacylglycerol-LD-PI pool [cytosol] + PPi [cytosol]
   Genes: CDS1

199. (No2)
   1.4172e-07 prot_Q9NUQ2 [extracellular] + pmet_HMR_0592 [cytosol] → CoA [cytosol] + phosphatidate-LD-PI pool [cytosol]
   Genes: AGPAT5

200. (No3)
   1.4172e-07 prot_Q9NRZ7 [extracellular] + pmet_HMR_0592 [cytosol] → CoA [cytosol] + phosphatidate-LD-PI pool [cytosol]
   Genes: AGPAT3

201. (No4)
   1.4172e-07 prot_O15120 [extracellular] + pmet_HMR_0592 [cytosol] → CoA [cytosol] + phosphatidate-LD-PI pool [cytosol]
   Genes: AGPAT2

202. (No5)
   1.4172e-07 prot_Q6ZNC8 [extracellular] + pmet_HMR_0592 [cytosol] → CoA [cytosol] + phosphatidate-LD-PI pool [cytosol]
   Genes: MBOAT1

203. (No6)
   1.4172e-07 prot_Q6UWP7 [extracellular] + pmet_HMR_0592 [cytosol] → CoA [cytosol] + phosphatidate-LD-PI pool [cytosol]
   Genes: LCLAT1

204. (No7)
   1.4172e-07 prot_Q99943 [extracellular] + pmet_HMR_0592 [cytosol] → CoA [cytosol] + phosphatidate-LD-PI pool [cytosol]
   Genes: AGPAT1

205. (arm)
   1-acylglycerol-3P-LD-SM pool + acyl-CoA-LD-SM pool → pmet_HMR_0593  (cytosol)
   Genes: ABHD5 or AGPAT5 or AGPAT3 or AGPAT2 or MBOAT1 or LCLAT1 or AGPAT1

206. (No1)
   1.4172e-07 prot_Q8WTS1 [extracellular] + pmet_HMR_0593 [cytosol] → CoA [cytosol] + phosphatidate-LD-SM pool [cytosol]
   Genes: ABHD5

207. (arm)
   H2O + phosphatidate-LD-SM pool → pmet_HMR_0601  (cytosol)
   Genes: LPIN2 or PLPPR2 or LPIN1 or PLPP2 or PLPP5 or PLPP3

208. (No1)
   7.8468e-07 prot_Q92539 [extracellular] + pmet_HMR_0601 [cytosol] → 1,2-diacylglycerol-LD-SM pool [cytosol] + Pi [cytosol]
   Genes: LPIN2

209. (No2)
   7.8468e-07 prot_Q96GM1 [extracellular] + pmet_HMR_0601 [cytosol] → 1,2-diacylglycerol-LD-SM pool [cytosol] + Pi [cytosol]
   Genes: PLPPR2

210. (No3)
   7.8468e-07 prot_Q14693 [extracellular] + pmet_HMR_0601 [cytosol] → 1,2-diacylglycerol-LD-SM pool [cytosol] + Pi [cytosol]
   Genes: LPIN1

211. (No4)
   7.8468e-07 prot_O43688 [extracellular] + pmet_HMR_0601 [cytosol] → 1,2-diacylglycerol-LD-SM pool [cytosol] + Pi [cytosol]
   Genes: PLPP2

212. (No5)
   7.8468e-07 prot_Q8NEB5 [extracellular] + pmet_HMR_0601 [cytosol] → 1,2-diacylglycerol-LD-SM pool [cytosol] + Pi [cytosol]
   Genes: PLPP5

213. (No6)
   7.8468e-07 prot_O14495 [extracellular] + pmet_HMR_0601 [cytosol] → 1,2-diacylglycerol-LD-SM pool [cytosol] + Pi [cytosol]
   Genes: PLPP3

214. (No2)
   1.4172e-07 prot_Q9NUQ2 [extracellular] + pmet_HMR_0593 [cytosol] → CoA [cytosol] + phosphatidate-LD-SM pool [cytosol]
   Genes: AGPAT5

215. (No3)
   1.4172e-07 prot_Q9NRZ7 [extracellular] + pmet_HMR_0593 [cytosol] → CoA [cytosol] + phosphatidate-LD-SM pool [cytosol]
   Genes: AGPAT3

216. (No4)
   1.4172e-07 prot_O15120 [extracellular] + pmet_HMR_0593 [cytosol] → CoA [cytosol] + phosphatidate-LD-SM pool [cytosol]
   Genes: AGPAT2

217. (No5)
   1.4172e-07 prot_Q6ZNC8 [extracellular] + pmet_HMR_0593 [cytosol] → CoA [cytosol] + phosphatidate-LD-SM pool [cytosol]
   Genes: MBOAT1

218. (No6)
   1.4172e-07 prot_Q6UWP7 [extracellular] + pmet_HMR_0593 [cytosol] → CoA [cytosol] + phosphatidate-LD-SM pool [cytosol]
   Genes: LCLAT1

219. (No7)
   1.4172e-07 prot_Q99943 [extracellular] + pmet_HMR_0593 [cytosol] → CoA [cytosol] + phosphatidate-LD-SM pool [cytosol]
   Genes: AGPAT1

220. (arm)
   1-acylglycerol-3P-bile-PC pool + acyl-CoA-bile-PC pool → pmet_HMR_0594  (cytosol)
   Genes: ABHD5 or AGPAT5 or AGPAT3 or AGPAT2 or MBOAT1 or LCLAT1 or AGPAT1

221. (No1)
   1.4172e-07 prot_Q8WTS1 [extracellular] + pmet_HMR_0594 [cytosol] → CoA [cytosol] + phosphatidate-bile-PC pool [cytosol]
   Genes: ABHD5

222. (arm)
   H2O + phosphatidate-bile-PC pool → pmet_HMR_0602  (cytosol)
   Genes: LPIN2 or PLPPR2 or LPIN1 or PLPP2 or PLPP5 or PLPP3

223. (No1)
   7.8468e-07 prot_Q92539 [extracellular] + pmet_HMR_0602 [cytosol] → 1,2-diacylglycerol-bile-PC pool [cytosol] + Pi [cytosol]
   Genes: LPIN2

224. (No2)
   7.8468e-07 prot_Q96GM1 [extracellular] + pmet_HMR_0602 [cytosol] → 1,2-diacylglycerol-bile-PC pool [cytosol] + Pi [cytosol]
   Genes: PLPPR2

225. (No3)
   7.8468e-07 prot_Q14693 [extracellular] + pmet_HMR_0602 [cytosol] → 1,2-diacylglycerol-bile-PC pool [cytosol] + Pi [cytosol]
   Genes: LPIN1

226. (No4)
   7.8468e-07 prot_O43688 [extracellular] + pmet_HMR_0602 [cytosol] → 1,2-diacylglycerol-bile-PC pool [cytosol] + Pi [cytosol]
   Genes: PLPP2

227. (No5)
   7.8468e-07 prot_Q8NEB5 [extracellular] + pmet_HMR_0602 [cytosol] → 1,2-diacylglycerol-bile-PC pool [cytosol] + Pi [cytosol]
   Genes: PLPP5

228. (No6)
   7.8468e-07 prot_O14495 [extracellular] + pmet_HMR_0602 [cytosol] → 1,2-diacylglycerol-bile-PC pool [cytosol] + Pi [cytosol]
   Genes: PLPP3

229. (No2)
   1.4172e-07 prot_Q9NUQ2 [extracellular] + pmet_HMR_0594 [cytosol] → CoA [cytosol] + phosphatidate-bile-PC pool [cytosol]
   Genes: AGPAT5

230. (No3)
   1.4172e-07 prot_Q9NRZ7 [extracellular] + pmet_HMR_0594 [cytosol] → CoA [cytosol] + phosphatidate-bile-PC pool [cytosol]
   Genes: AGPAT3

231. (No4)
   1.4172e-07 prot_O15120 [extracellular] + pmet_HMR_0594 [cytosol] → CoA [cytosol] + phosphatidate-bile-PC pool [cytosol]
   Genes: AGPAT2

232. (No5)
   1.4172e-07 prot_Q6ZNC8 [extracellular] + pmet_HMR_0594 [cytosol] → CoA [cytosol] + phosphatidate-bile-PC pool [cytosol]
   Genes: MBOAT1

233. (No6)
   1.4172e-07 prot_Q6UWP7 [extracellular] + pmet_HMR_0594 [cytosol] → CoA [cytosol] + phosphatidate-bile-PC pool [cytosol]
   Genes: LCLAT1

234. (No7)
   1.4172e-07 prot_Q99943 [extracellular] + pmet_HMR_0594 [cytosol] → CoA [cytosol] + phosphatidate-bile-PC pool [cytosol]
   Genes: AGPAT1

235. (No1)
   CDP-diacylglycerol-LD-PI pool [endoplasmic reticulum] + inositol [endoplasmic reticulum] + 2.0425e-05 prot_O14735 [extracellular] → CMP [endoplasmic reticulum] + H+ [endoplasmic reticulum] + PI pool [endoplasmic reticulum]
   Genes: CDIPT

236. (No1)
   acetylcholine [cytosol] + H2O [cytosol] + 1.9384e-07 prot_P06276 [extracellular] → acetate [cytosol] + choline [cytosol] + H+ [cytosol]
   Genes: BCHE

237. (No1)
   acylglycerone-phosphate [peroxisome] + hexadecanol [peroxisome] + 2.8935e-08 prot_O00116 [extracellular] → alkyl-glycerone-3-phosphate [peroxisome] + palmitate [peroxisome]
   Genes: AGPS

238. (No1)
   ATP + glycerone + 6.0518e-05 prot_Q3LXA3 → ADP + DHAP + H+  (extracellular)
   Genes: TKFC

239. (No1)
   acetylcholine + H2O + 1.9384e-07 prot_P06276 → acetate + choline + H+  (extracellular)
   Genes: BCHE

240. (arm)
   H2O + PC-LD pool → pmet_HMR_8523  (Golgi apparatus)
   Genes: PLD3 or PLD2 or PLD4

241. (No1)
   0.00029869 prot_Q8IV08 [extracellular] + pmet_HMR_8523 [Golgi apparatus] → choline [Golgi apparatus] + phosphatidate-LD-PC pool [Golgi apparatus]
   Genes: PLD3

242. (No2)
   0.00029869 prot_O14939 [extracellular] + pmet_HMR_8523 [Golgi apparatus] → choline [Golgi apparatus] + phosphatidate-LD-PC pool [Golgi apparatus]
   Genes: PLD2

243. (No3)
   0.00029869 prot_Q96BZ4 [extracellular] + pmet_HMR_8523 [Golgi apparatus] → choline [Golgi apparatus] + phosphatidate-LD-PC pool [Golgi apparatus]
   Genes: PLD4

244. Phosphatidylethanolamine N-Methyltransferase (No1)
   PE-LD pool [endoplasmic reticulum] + 3 SAM [endoplasmic reticulum] + 9.7012e-06 prot_Q9UBM1 [extracellular] → 3 H+ [endoplasmic reticulum] + PC-LD pool [endoplasmic reticulum] + 3 SAH [endoplasmic reticulum]
   Genes: PEMT

245. (arm)
   H2O + PC-LD pool → pmet_HMR_8525  (endoplasmic reticulum)
   Genes: PLD3 or PLD2 or PLD4

246. (No1)
   0.00029869 prot_Q8IV08 [extracellular] + pmet_HMR_8525 [endoplasmic reticulum] → choline [endoplasmic reticulum] + phosphatidate-LD-PC pool [endoplasmic reticulum]
   Genes: PLD3

247. (No2)
   0.00029869 prot_O14939 [extracellular] + pmet_HMR_8525 [endoplasmic reticulum] → choline [endoplasmic reticulum] + phosphatidate-LD-PC pool [endoplasmic reticulum]
   Genes: PLD2

248. (No3)
   0.00029869 prot_Q96BZ4 [extracellular] + pmet_HMR_8525 [endoplasmic reticulum] → choline [endoplasmic reticulum] + phosphatidate-LD-PC pool [endoplasmic reticulum]
   Genes: PLD4

249. Phosphatidylserine Decarboxylase (No1)
   H+ [mitochondria] + PS-LD pool [mitochondria] + 0.0052083 prot_Q9UG56 [extracellular] → CO2 [mitochondria] + PE-LD pool [mitochondria]
   Genes: PISD

250. Phosphatidylethanolamine N-Methyltransferase (No1)
   PE-LD pool [mitochondria] + 3 SAM [mitochondria] + 9.7012e-06 prot_Q9UBM1 [extracellular] → 3 H+ [mitochondria] + 3 SAH [mitochondria] + PC-LD pool [mitochondria]
   Genes: PEMT

251. Alcohol Dehydrogenase (NADP+) (No1)
   alkyl-glycerone-3-phosphate [cytosol] + H+ [cytosol] + NADPH [cytosol] + 4.2735e-05 prot_P14550 [extracellular] → NADP+ [cytosol] + 1-Alkyl-Sn-Glycerol 3-Phosphate [cytosol]
   Genes: AKR1A1

252. Formation of O-Arachidonoyl Ethanolamine (No1)
   H2O + 1-Arachidonoyl-Sn-Glycero-3-Phosphoethanolamine + 0.00029869 prot_O14939 → H+ + phosphatidate-LD-TAG pool + O-Arachidonoyl Ethanolamine  (extracellular)
   Genes: PLD2

253. Formation of C12:0-Ethanolamide (No1)
   H2O + 1-Didecanoylglycerophosphoethanolamine (C12:0 Pe) + 0.00029869 prot_O14939 → phosphatidate-LD-TAG pool + C12:0-Ethanolamide, Didecanoyl Ethanolamide  (extracellular)
   Genes: PLD2

254. Formation of Dihomo-Gamma-Linolenoyl Ethanolamide (No1)
   H2O + 1-Dihomo-Linolenoylglycerophosphoethanolamine (20:3, Delta 8, 11, 14) + 0.00029869 prot_O14939 → phosphatidate-LD-TAG pool + Dihomo-Gamma-Linolenoyl Ethanolamide  (extracellular)
   Genes: PLD2

255. Formation of Docosahexaenoyl Ethanolamide (No1)
   H2O + 1-Docosahexenoylglyceroethanolamine (Delta 4, 7, 10, 13, 16, 19), Lpe (22:6) + 0.00029869 prot_O14939 → phosphatidate-LD-TAG pool + Docosahexaenoyl Ethanolamide  (extracellular)
   Genes: PLD2

256. Formation of Docosatetraenoyl Ethanolamide (22:4, Delta 7, 10, 13, 16) (No1)
   H2O + 1-Docosatetraenoyglycerophosphoethanolamine (22:4, Delta 7, 10, 13, 16) + 0.00029869 prot_O14939 → phosphatidate-LD-TAG pool + Docosatetraenoyl Ethanolamide (22:4, Delta 7, 10, 13, 16)  (extracellular)
   Genes: PLD2

257. Formation of Heptadecanoyl Thanolamide (C17:0) (No1)
   H2O + 1-Pentadecanoylglycerophosphoethanolamine (C15:0 Pe) + 0.00029869 prot_O14939 → phosphatidate-LD-TAG pool + Heptadecanoyl Thanolamide (C17:0)  (extracellular)
   Genes: PLD2

258. Formation of C16:1-Ethanolamide (No1)
   H2O + 1-Hexadecenoylglycerophosphoethanolamine (C16:1 Pe, Delta 9) + 0.00029869 prot_O14939 → phosphatidate-LD-TAG pool + Hexadecenoyl Ethanolamide, C16:1-Ethanolamide (Delta 9)  (extracellular)
   Genes: PLD2

259. Formation of Oleoyl Ethanolamide (No1)
   H2O + 1-Oleoylglycerophosphoethanolamine (Delta 9) + 0.00029869 prot_O14939 → phosphatidate-LD-TAG pool + Oleoyl Ethanolamide  (extracellular)
   Genes: PLD2

260. Formation of Linoleoyl Ethanolamide (No1)
   H2O + 1-Linoleoylglycerophosphoethanolamine (Delta 9,12) + 0.00029869 prot_O14939 → phosphatidate-LD-TAG pool + Linoleoyl Ethanolamide  (extracellular)
   Genes: PLD2

261. Formation of Pentadecanoyl Thanolamide (C15:0) (No1)
   H2O + 1-Pentadecanoylglycerophosphoethanolamine (C15:0 Pe) + 0.00029869 prot_O14939 → phosphatidate-LD-TAG pool + Pentadecanoyl Thanolamide (C15:0)  (extracellular)
   Genes: PLD2

262. Formation of Palmitoylethanolamide (No1)
   H2O + 1-Palmitoylglycerophosphoethanolamine + 0.00029869 prot_O14939 → phosphatidate-LD-TAG pool + Palmitoylethanolamide  (extracellular)
   Genes: PLD2

263. Formation of Stearoyl Ethanolamide (No1)
   H2O + 1-Stearoylglycerophosphoethanolamine + 0.00029869 prot_O14939 → phosphatidate-LD-TAG pool + Stearoyl Ethanolamide  (extracellular)
   Genes: PLD2

264. Formation of C14:0-Ethanolamide (No1)
   H2O + 1-Didecanoylglycerophosphoethanolamine (C12:0 Pe) + 0.00029869 prot_O14939 → phosphatidate-LD-TAG pool + C14:0-Ethanolamide, Tetradecanoyl Ethanolamide  (extracellular)
   Genes: PLD2

265. Formation of C13:0-Ethanolamide (No1)
   H2O + 1-Tridecanoylglycerophosphoethanolamine (C13:0 Pe) + 0.00029869 prot_O14939 → phosphatidate-LD-TAG pool + Tridecanoyl Thanolamide (C13:0)  (extracellular)
   Genes: PLD2

266. (No1)
   1-acylglycerol-3P-LD-TG1 pool [cytosol] + NADP+ [cytosol] + 2.0839e-07 prot_P14550 [extracellular] → acylglycerone-phosphate [cytosol] + H+ [cytosol] + NADPH [cytosol]
   Genes: AKR1A1

267. (reversible) (No1)
   acylglycerone-phosphate [cytosol] + H+ [cytosol] + NADPH [cytosol] + 4.2735e-05 prot_P14550 [extracellular] → 1-acylglycerol-3P-LD-TG1 pool [cytosol] + NADP+ [cytosol]
   Genes: AKR1A1

268. (arm)
   2-acetyl-1-alkyl-sn-glycero-3-phosphocholine + H2O → pmet_HMR_7611  (cytosol)
   Genes: PAFAH1B1 or PAFAH1B3 or PAFAH2 or PAFAH1B2

269. (No1)
   pmet_HMR_7611 [cytosol] + 7.5075e-06 prot_P43034 [extracellular] → 1-organyl-2-lyso-sn-glycero-3-phosphocholine [cytosol] + acetate [cytosol] + H+ [cytosol]
   Genes: PAFAH1B1

270. (arm)
   1-organyl-2-lyso-sn-glycero-3-phosphocholine + acetyl-CoA → pmet_HMR_7613  (cytosol)
   Genes: LPCAT2 or LPCAT1

271. (No1)
   0.00038389 prot_Q7L5N7 [extracellular] + pmet_HMR_7613 [cytosol] → 2-acetyl-1-alkyl-sn-glycero-3-phosphocholine [cytosol] + CoA [cytosol]
   Genes: LPCAT2

272. (arm)
   2-acetyl-1-alkyl-sn-glycero-3-phosphocholine + H2O → pmet_HMR_8518  (cytosol)
   Genes: PAFAH1B1 or PAFAH1B3 or PAFAH2 or PAFAH1B2

273. (No1)
   7.5075e-06 prot_P43034 [extracellular] + pmet_HMR_8518 [cytosol] → 1-alkyl-2-lysoglycerol-3-phosphocholine [cytosol] + acetate [cytosol] + H+ [cytosol]
   Genes: PAFAH1B1

274. (arm)
   1-alkyl-2-lysoglycerol-3-phosphocholine + acetyl-CoA → pmet_HMR_8521  (cytosol)
   Genes: LPCAT2 or LPCAT1 or LPCAT4

275. (No1)
   0.00038389 prot_Q7L5N7 [extracellular] + pmet_HMR_8521 [cytosol] → 2-acetyl-1-alkyl-sn-glycero-3-phosphocholine [cytosol] + CoA [cytosol]
   Genes: LPCAT2

276. (No2)
   0.00038389 prot_Q8NF37 [extracellular] + pmet_HMR_8521 [cytosol] → 2-acetyl-1-alkyl-sn-glycero-3-phosphocholine [cytosol] + CoA [cytosol]
   Genes: LPCAT1

277. (No3)
   0.00038389 prot_Q643R3 [extracellular] + pmet_HMR_8521 [cytosol] → 2-acetyl-1-alkyl-sn-glycero-3-phosphocholine [cytosol] + CoA [cytosol]
   Genes: LPCAT4

278. (No2)
   7.5075e-06 prot_Q15102 [extracellular] + pmet_HMR_8518 [cytosol] → 1-alkyl-2-lysoglycerol-3-phosphocholine [cytosol] + acetate [cytosol] + H+ [cytosol]
   Genes: PAFAH1B3

279. (No3)
   7.5075e-06 prot_Q99487 [extracellular] + pmet_HMR_8518 [cytosol] → 1-alkyl-2-lysoglycerol-3-phosphocholine [cytosol] + acetate [cytosol] + H+ [cytosol]
   Genes: PAFAH2

280. (No4)
   7.5075e-06 prot_P68402 [extracellular] + pmet_HMR_8518 [cytosol] → 1-alkyl-2-lysoglycerol-3-phosphocholine [cytosol] + acetate [cytosol] + H+ [cytosol]
   Genes: PAFAH1B2

281. (No2)
   0.00038389 prot_Q8NF37 [extracellular] + pmet_HMR_7613 [cytosol] → 2-acetyl-1-alkyl-sn-glycero-3-phosphocholine [cytosol] + CoA [cytosol]
   Genes: LPCAT1

282. (No2)
   pmet_HMR_7611 [cytosol] + 7.5075e-06 prot_Q15102 [extracellular] → 1-organyl-2-lyso-sn-glycero-3-phosphocholine [cytosol] + acetate [cytosol] + H+ [cytosol]
   Genes: PAFAH1B3

283. (No3)
   pmet_HMR_7611 [cytosol] + 7.5075e-06 prot_Q99487 [extracellular] → 1-organyl-2-lyso-sn-glycero-3-phosphocholine [cytosol] + acetate [cytosol] + H+ [cytosol]
   Genes: PAFAH2

284. (No4)
   pmet_HMR_7611 [cytosol] + 7.5075e-06 prot_P68402 [extracellular] → 1-organyl-2-lyso-sn-glycero-3-phosphocholine [cytosol] + acetate [cytosol] + H+ [cytosol]
   Genes: PAFAH1B2

285. Diacylglycerol Phosphate Kinase (Homo Sapiens) (No1)
   1,2-diacylglycerol-LD-TAG pool [nucleus] + ATP [nucleus] + 1.2077e-05 prot_Q13574 [extracellular] → ADP [nucleus] + H+ [nucleus] + phosphatidate-LD-TAG pool [nucleus]
   Genes: DGKZ

286. Diacylglycerol Phosphate Kinase (Homo Sapiens) (reversible) (No1)
   ADP [nucleus] + H+ [nucleus] + phosphatidate-LD-TAG pool [nucleus] + 1.2077e-05 prot_Q13574 [extracellular] → 1,2-diacylglycerol-LD-TAG pool [nucleus] + ATP [nucleus]
   Genes: DGKZ